Drug metabolism in Acinetobacter haemolyticus NIPH 261
Subsystem of AGORA2 Acinetobacter haemolyticus NIPH 261, a genome-scale metabolic model of Acinetobacter haemolyticus NIPH 261, version 2.01. It holds 7 reactions and 1 gene.

- O2 [periplasm] + R788 (Fostamatinib) [periplasm] → CO2 [periplasm] + H+ [cytosol] + phosphate [cytosol] + R406 [periplasm]. Glycerone Phosphate Phosphohydrolase (Fostamatinib), periplasmatic, no gene assigned.
- Chloramphenicol + H+ + NADPH ⇌ H2O + NADP+ + Nitrosochloramphenicol in the cytosol. Chloramphenicol Microbiota nitroreduction, encoded by 1217986.3.2391.peg.
- 4 H+ [cytosol] + 0.5 O2 [cytosol] + Ubiquinol-8 [cytosol] → H2O [cytosol] + 4 H+ [periplasm] + Ubiquinone-8 [cytosol]. Cytochrome Cbb3 oxidase (Ubiquinol), periplasmatic, no gene assigned.
- Clonazepam + 3 H+ + 3 NADPH ⇌ 7-Aminoclonazepam + 2 H2O + 3 NADP+ in the cytosol. Clonazepam Microbiota nitroreduction, encoded by 1217986.3.2391.peg.
- ATP [cytosol] + H2O [cytosol] + potassium [periplasm] → ADP [cytosol] + H+ [periplasm] + potassium [cytosol] + phosphate [cytosol]. H+/K+ Gastric/Non-Gastric P-ATPase And ABC ATPase, periplasmatic (EC 3.6.3.10, 3.6.3.12), no gene assigned.
- 3 H+ + 3 NADPH + Nitrazepam, Benzalin, Neozepam ⇌ 7-Amino Nitrozepam + 2 H2O + 3 NADP+ in the cytosol. Nitrazepam Microbiota nitroreduction, encoded by 1217986.3.2391.peg.
- 2 H+ [periplasm] + NADH [cytosol] + NADP+ [cytosol] → 2 H+ [cytosol] + NAD+ [cytosol] + NADPH [cytosol]. NAD(P) transhydrogenase, periplasmatic (EC 1.6.1.1), no gene assigned.